AGORA 1.03 Enterobacter asburiae LF7a: Glycolysis/gluconeogenesis
Organism: Enterobacter asburiae LF7a
37 reactions and 58 genes.

1. 6-phospho-beta-glucosidase (6PHBG), EC 3.2.1.86
   H2O + Salicin 6-phosphate => 2-(Hydroxymethyl)phenol + D-Glucose 6-phosphate  (cytosol)
   Genes: g.27062.CDS.4509 or g.27062.CDS.3112 or g.27062.CDS.1189 or g.27062.CDS.3793 or g.27062.CDS.3922

2. alpha-D-Glucose 6-phosphate ketol-isomerase (G6PI), EC 5.1.3.15, 5.3.1.9
   D-Glucose 6-phosphate <=> beta-D-glucose 6-phosphate  (cytosol)
   Genes: g.27062.CDS.708

3. beta-D-Glucose 6-phosphate ketol-isomerase (G6PI3), EC 5.3.1.9
   beta-D-glucose 6-phosphate <=> D-Fructose 6-phosphate  (cytosol)
   Genes: g.27062.CDS.708

4. Phosphofructokinase (PFK), EC 2.7.1.11
   ATP + D-Fructose 6-phosphate => ADP + D-Fructose 1,6-bisphosphate + H+  (cytosol)
   Genes: 640513.3.peg.1909 or 640513.3.peg.4492

5. Fructose-Bisphosphate Aldolase (FBA), EC 4.1.2.13
   D-Fructose 1,6-bisphosphate <=> Dihydroxyacetone phosphate + Glyceraldehyde 3-phosphate  (cytosol)
   Genes: 640513.3.peg.3014 or 640513.3.peg.3746

6. Triose-Phosphate Isomerase (TPI), EC 5.3.1.1
   Dihydroxyacetone phosphate <=> Glyceraldehyde 3-phosphate  (cytosol)
   Genes: 640513.3.peg.4488

7. Glyceraldehyde-3-Phosphate Dehydrogenase (GAPD), EC 1.2.1.12, 1.2.1.59
   Glyceraldehyde 3-phosphate + NAD+ + phosphate <=> 3-Phospho-D-glyceroyl phosphate + H+ + NADH  (cytosol)
   Genes: 640513.3.peg.1861 or 640513.3.peg.2247 or 640513.3.peg.2651

8. Acylphosphatase (ACYP), EC 3.6.1.7
   3-Phospho-D-glyceroyl phosphate + H2O => 3-Phospho-D-glycerate + H+ + phosphate  (cytosol)
   Genes: g.27062.CDS.1381

9. Phosphoglycerate Kinase (PGK), EC 2.7.2.3
   3-Phospho-D-glycerate + ATP <=> 3-Phospho-D-glyceroyl phosphate + ADP  (cytosol)
   Genes: 640513.3.peg.3747

10. Diphosphoglyceromutase (DPGM), EC 5.4.2.4
   3-Phospho-D-glyceroyl phosphate <=> 2,3-bisphosphonato-D-glycerate(5-) + H+  (cytosol)
   Genes: g.27062.CDS.2634 or g.27062.CDS.2568

11. Phosphoglycerate Mutase (PGM), EC 5.4.2.1, 5.4.2.11, 5.4.2.12
   D-Glycerate 2-phosphate <=> 3-Phospho-D-glycerate  (cytosol)
   Genes: 640513.3.peg.1396 or 640513.3.peg.288 or 640513.3.peg.764

12. Fructose-Bisphosphatase (FBP), EC 3.1.3.11
   D-Fructose 1,6-bisphosphate + H2O => D-Fructose 6-phosphate + phosphate  (cytosol)
   Genes: 640513.3.peg.4484 or 640513.3.peg.609

13. Glucose-6-Phosphate Isomerase (PGI), EC 5.3.1.9
   D-Glucose 6-phosphate <=> D-Fructose 6-phosphate  (cytosol)
   Genes: 640513.3.peg.412

14. Phosphoglucomutase (PGMT), EC 5.4.2.2, 5.4.2.5, 5.4.2.8
   D-Glucose 1-phosphate <=> D-Glucose 6-phosphate  (cytosol)
   Genes: g.27062.CDS.1119

15. Salicin 6 phosphate glucohydrolase (6PHBG2)
   H2O + Salicin 6-phosphate => 2-(Hydroxymethyl)phenol + beta-D-glucose 6-phosphate  (cytosol)
   Genes: g.27062.CDS.3382 or (g.27062.CDS.3922 or g.27062.CDS.3793 or g.27062.CDS.3112 or g.27062.CDS.1189 or g.27062.CDS.4509) or (g.27062.CDS.4509 or g.27062.CDS.3112 or g.27062.CDS.1189 or g.27062.CDS.3793 or g.27062.CDS.3922)

16. Arbutin 6-phosphate glucohydrolase (AB6PGH), EC 3.2.1.86
   Arbutin 6-phosphate + H2O => D-Glucose 6-phosphate + Hydroquinone  (cytosol)
   Genes: g.27062.CDS.3922 or g.27062.CDS.3793 or g.27062.CDS.4509 or g.27062.CDS.3112 or g.27062.CDS.1189

17. Arbutin 6-phosphate glucohydrolase (AB6PGH2)
   Arbutin 6-phosphate + H2O => beta-D-glucose 6-phosphate + Hydroquinone  (cytosol)
   Genes: g.27062.CDS.3382 or (g.27062.CDS.3922 or g.27062.CDS.3793 or g.27062.CDS.3112 or g.27062.CDS.1189 or g.27062.CDS.4509) or (g.27062.CDS.4509 or g.27062.CDS.1189 or g.27062.CDS.3112 or g.27062.CDS.3793 or g.27062.CDS.3922)

18. alcohol dehydrogenase (ethanol) (ALCD2x), EC 1.1.1.1, 1.1.1.71
   ethanol + NAD+ <=> acetaldehyde + H+ + NADH  (cytosol)
   Genes: (g.27062.CDS.339 or g.27062.CDS.2540 or g.27062.CDS.2460 or g.27062.CDS.4165 or g.27062.CDS.609 or g.27062.CDS.4395 or g.27062.CDS.2527 or g.27062.CDS.2050) or (g.27062.CDS.2540 or g.27062.CDS.339 or g.27062.CDS.4165 or g.27062.CDS.2460 or g.27062.CDS.609 or g.27062.CDS.2527 or g.27062.CDS.2050 or g.27062.CDS.4395)

19. Aldehyde Dehydrogenase (Acetaldehyde, NAD) (ALDD2x), EC 1.2.1.3, 1.2.1.5
   acetaldehyde + H2O + NAD+ => acetate + 2 H+ + NADH  (cytosol)
   Genes: g.27062.CDS.1870 or g.27062.CDS.936

20. Acetyl Coenzyme A Synthetase (ACS), EC 6.2.1.1
   acetate + ATP + CoA => Acetyl-CoA + AMP + Diphosphate  (cytosol)
   Genes: 640513.3.peg.1419

21. pyruvate dehydrogenase (dihydrolipoamide) reversible (PDHbr), EC 2.3.1.12, 2.3.1.168
   S-Acetyldihydrolipoamide + CoA <=> Acetyl-CoA + dihydrolipoamide  (cytosol)
   Genes: g.27062.CDS.23

22. pyruvate dehydrogenase (dihydrolipoamide dehydrogenase) (PDHc)
   dihydrolipoamide + NAD+ => H+ + lipoamide + NADH  (cytosol)
   Genes: g.27062.CDS.157

23. pyruvate dehydrogenase (lipoamide) (PDHa), EC 1.2.4.1
   H+ + lipoamide + pyruvate => S-Acetyldihydrolipoamide + CO2  (cytosol)

24. Thiamin diphosphate carboxylase (THMPPC)
   acetaldehyde + Thiamine diphosphate <=> Hydroxy ethyl Thiamin diphosphate  (cytosol)
   Genes: g.27062.CDS.3920 or g.27062.CDS.3920

25. 6-phospho-beta-glucosidase (BGLA1)
   6-Phospho-beta-D-glucosyl-(1,4)-D-glucose + H2O => D-Glucose 6-phosphate + D-glucose  (cytosol)
   Genes: (g.27062.CDS.4509 or g.27062.CDS.1189 or g.27062.CDS.3112 or g.27062.CDS.3922 or g.27062.CDS.3793) or (g.27062.CDS.3922 or g.27062.CDS.3793 or g.27062.CDS.3112 or g.27062.CDS.1189 or g.27062.CDS.4509)

26. aldose 1-epimerase (glucose), reversible (GALM1r)
   beta D-glucose <=> D-glucose  (cytosol)
   Genes: g.27062.CDS.1751 or g.27062.CDS.1816

27. Hexokinase (D-Glucose:ATP) (HEX1), EC 2.7.1.1, 2.7.1.2
   ATP + D-glucose => ADP + D-Glucose 6-phosphate + H+  (cytosol)
   Genes: 640513.3.peg.1054 or 640513.3.peg.3273

28. Enolase (ENO), EC 4.2.1.11
   D-Glycerate 2-phosphate <=> H2O + Phosphoenolpyruvate  (cytosol)
   Genes: 640513.3.peg.3625

29. Pyruvate Kinase (PYK), EC 2.7.1.40
   ADP + H+ + Phosphoenolpyruvate => ATP + pyruvate  (cytosol)
   Genes: g.27062.CDS.1494 or g.27062.CDS.2153

30. L-Lactate Dehydrogenase (LDH_L), EC 1.1.1.27
   (S)-lactate + NAD+ <=> H+ + NADH + pyruvate  (cytosol)
   Genes: (g.27062.CDS.127 or g.27062.CDS.2156) or (g.27062.CDS.127 or g.27062.CDS.2156)

31. phosphoenolpyruvate synthase (PPS), EC 2.7.9.2
   ATP + H2O + pyruvate => AMP + 2 H+ + Phosphoenolpyruvate + phosphate  (cytosol)
   Genes: g.27062.CDS.1773

32. fructose-1-phosphate kinase (FRUK), EC 2.7.1.56
   ATP + D-Fructose 1-phosphate => ADP + D-Fructose 1,6-bisphosphate + H+  (cytosol)
   Genes: 640513.3.peg.3084

33. Glucose-1-phosphatase, irreversible (G1PPi)
   D-Glucose 1-phosphate + H2O => D-glucose + phosphate  (cytosol)
   Genes: g.27062.CDS.1110

34. glucose-1-phosphate adenylyltransferase (GLGC), EC 2.7.7.27
   ATP + D-Glucose 1-phosphate + H+ => ADP alpha-D-glucoside(2-) + Diphosphate  (cytosol)
   Genes: g.27062.CDS.4574 and unknown gene

35. ATPD-glucose 6-phosphotransferase (HEXb)
   ATP + beta D-glucose => ADP + beta-D-glucose 6-phosphate + H+  (cytosol)
   Genes: g.27062.CDS.3687

36. Phosphoenolpyruvate Carboxykinase (GTP) (PEPCK)
   GTP + Oxaloacetate => CO2 + GDP + Phosphoenolpyruvate  (cytosol)
   Genes: g.27062.CDS.288

37. Phosphofructokinase (PFK_2), EC 2.7.1.11, 2.7.1.144, 2.7.1.56
   ATP + D-Tagatose 6-phosphate => ADP + H+ + D-Tagatose 1,6-biphosphate  (cytosol)
   Genes: (unknown gene and g.27062.CDS.3195) or g.27062.CDS.4471 or g.27062.CDS.1925

Genes: g.27062.CDS.4509, g.27062.CDS.3112, g.27062.CDS.1189, g.27062.CDS.3793, g.27062.CDS.3922, g.27062.CDS.3382, 640513.3.peg.1419, g.27062.CDS.1381, g.27062.CDS.339, g.27062.CDS.2540, g.27062.CDS.2460, g.27062.CDS.4165, g.27062.CDS.609, g.27062.CDS.4395, g.27062.CDS.2527, g.27062.CDS.2050, g.27062.CDS.1870, g.27062.CDS.936, g.27062.CDS.2634, g.27062.CDS.2568, 640513.3.peg.3625, 640513.3.peg.3014, 640513.3.peg.3746, 640513.3.peg.4484, 640513.3.peg.609, 640513.3.peg.3084, g.27062.CDS.1110, g.27062.CDS.708, g.27062.CDS.1751, g.27062.CDS.1816, 640513.3.peg.1861, 640513.3.peg.2247, 640513.3.peg.2651, g.27062.CDS.4574, 640513.3.peg.1054, 640513.3.peg.3273, g.27062.CDS.3687, g.27062.CDS.127, g.27062.CDS.2156, g.27062.CDS.23, g.27062.CDS.157, g.27062.CDS.288, 640513.3.peg.1909, 640513.3.peg.4492, g.27062.CDS.3195, g.27062.CDS.4471, g.27062.CDS.1925, 640513.3.peg.412, 640513.3.peg.3747, 640513.3.peg.1396, 640513.3.peg.288, 640513.3.peg.764, g.27062.CDS.1119, g.27062.CDS.1773, g.27062.CDS.1494, g.27062.CDS.2153, g.27062.CDS.3920, 640513.3.peg.4488